Mycolic acid biosynthesis - Bradyrhizobium japonicum USDA 6
KEGG pathway bju00074
Organism: Bradyrhizobium japonicum USDA 6 (Prokaryotes > Bacteria > Alphaproteobacteria > Bradyrhizobium)
The steps and any description are KEGG's general ones. This genome's genes are matched to them by orthology.
Only part of this genome's gene assignments is listed here.
Class: Metabolism > Lipid metabolism

Mycolic acids are alpha-alkyl, beta-hydroxy long-chain fatty acids, which are essential components of the cell walls of mycobacteria and related bacteria such as Nocardia and Rhodococcus. The structures of mycolic acids are composed of a meromycolic chain and an alpha-branch. Functional groups and carbon chain lengths vary depending on the genus, species and strain levels of bacteria. Corynebacteria also synthesize mycolic acids, called corynomycolic acids, which are shorter and less modified than mycobacterial mycolic acids. In mycobacteria, the biosynthetic pathway starts with de novo synthesis and elongation of fatty acids by FAS I and FAS II, respectively. FAS II products undergo further elongation, desaturation and modification to produce meromycolic acids, while carboxylation of very-long-chain acyl-CoA further elongated by FAS I yields carboxyacyl-CoA (alpha-branch). Mycolic beta-ketoester formed by condensation of the activated meromycolic chain and the carboxylated acyl chain, upon reduction, leads to the mature mycolate, TMM (trehalose monomycolate). Mycolyltransferase (Ag85) then catalyzes the transfer of a mycolate from TMM to the cell wall arabinogalactan and to other TMMs to form mAGP and TDM (trehalose dimycolate), respectively.

Reactions
* Apo-[acyl-carrier protein] => Acyl-carrier protein. CoA + Apo-[acyl-carrier protein] <=> Adenosine 3',5'-bisphosphate + Acyl-carrier protein (R01625, EC 2.7.8.7). Catalysed by holo-[acyl-carrier protein] synthase: BJ6T_46500.
